One subsystem of 1338.85 (emmamglass/PATHGENN), a genome-scale metabolic model of Streptococcus intermedius: 4 reactions and 12 genes.
The model file names no subsystems; reactions are grouped by the subsystem or pathway that their identifiers have in BiGG, VMH, KEGG or MetaCyc, so a group may be only a fragment of its pathway.
The model names genes by KEGG entries, such as spat:A0O21_04235. These are probably homologs, not this organism's own genes.

reaction | equation | compartment | EC | gene rule | PMID
5-amino-6-(5-phosphoribitylamino)uracil phosphatase | 5-Amino-6--5-phosphoribitylaminouracil + H2O => 4--1-D-Ribitylamino-5-aminouracil + Phosphate | cytosol | 3.1.3.-, 3.1.3.104 | spat:A0O21_04235 or hmn:HM131_02740 or bae:BATR1942_20735 or scoh:BZ166_00935 or vhl:BME96_13595 or bvm:B9C48_02150 or sie:SCIM_0290 or jda:BW727_101318 or plv:ERIC2_c29870 | -
Fmn Hydrolase | FMN + H2O => Riboflavin + Phosphate + H+ | cytosol | 3.1.3.-, 3.1.3.102, 3.1.3.2 | spat:A0O21_04235 or jda:BW727_101318 | -
ATP:riboflavin 5'-phosphotransferase | ATP + Riboflavin <=> ADP + FMN | cytosol | 2.7.1.26 | sie:SCIM_1050 or sbr:SY1_23010 or clo:HMPREF0868_0253 | -
ATP:FMN adenylyltransferase | ATP + FMN => FAD + PPi | cytosol | 2.7.7.2 | sie:SCIM_1050 or sbr:SY1_23010 or clo:HMPREF0868_0253 | -

Genes: spat:A0O21_04235, hmn:HM131_02740, bae:BATR1942_20735, scoh:BZ166_00935, vhl:BME96_13595, bvm:B9C48_02150, sie:SCIM_0290, jda:BW727_101318, plv:ERIC2_c29870, sie:SCIM_1050, sbr:SY1_23010, clo:HMPREF0868_0253

Subsystem: Riboflavin metabolism